Cardiolipin Biosynthesis CL(16:1(9Z)/18:1(9Z)/16:1(9Z)/14:0) (SMP0669322)

Organism: Escherichia coli (strain ATCC 8739 / DSM 1576 / Crooks)
Category: Metabolite Pathway / Metabolic
Propagated by homology from SMP0641495

Description:
Phospholipids are membrane components in E. coli. The major phospholipids of E. coli are phosphatidylethanolamine, phosphatidylglycerol, and cardiolipin. All phospholipids contain sn-glycerol-3-phosphate esterified with fatty acids at the sn-1 and sn-2 positions. The reaction starts from a glycerone phosphate (dihydroxyacetone phosphate) produced in glycolysis. The glycerone phosphate is transformed into an sn-glycerol 3-phosphate (glycerol 3 phosphate) by NADPH-driven glycerol-3-phosphate dehydrogenase. sn-Glycerol 3-phosphate is transformed to a 1-acyl-sn-glycerol 3-phosphate (lysophosphatidic acid). This can be achieved by an sn-glycerol-3-phosphate acyltransferase that interacts either with a long-chain acyl-CoA or with an acyl-[acp]. The 1-acyl-sn-glycerol 3-phosphate is transformed into a 1,2-diacyl-sn-glycerol 3-phosphate (phosphatidic acid) through a 1-acylglycerol-3-phosphate O-acyltransferase. This compound is then converted into a CPD-diacylglycerol through a CTP phosphatidate cytididyltransferase. CPD-diacylglycerol can be transformed either into an L-1-phosphatidylserine or an L-1-phosphatidylglycerol-phosphate through a phosphatidylserine synthase or a phosphatidylglycerophosphate synthase, respectively. The L-1-phosphatidylserine transforms into L-1-phosphatidylethanolamine through a phosphatidylserine decarboxylase. On the other hand, L-1-phosphatidylglycerol-phosphate gets transformed into an L-1-phosphatidyl-glycerol through a phosphatidylglycerophosphatase. These 2 products combine to produce a cardiolipin and an ethanolamine. The L-1 phosphatidyl-glycerol can also interact with cardiolipin synthase resulting in a glycerol and a cardiolipin.

References:
PMID 8041620, PMID 9278503, PMID 16738553, PMID 10074094, PMID 6251087, PMID 6997313, PMID 1557036, PMID 2995358